Cysteine Metabolism in an organism or community that the file does not name
Subsystem of SRR9275425.asm1 (Gibbons-Lab/2021_microbiome_course_data), a genome-scale metabolic model of an organism or community that the file does not name. It holds 13 reactions and 14 genes.
The model file names no subsystems; reactions are grouped by the subsystem or pathway that their identifiers have in BiGG, VMH, KEGG or MetaCyc, so a group may be only a fragment of its pathway.

1. 3-sulfino-alanine transaminase (irreversible) (3SALATAi), EC 2.6.1.1
   3-Sulfino-L-alanine + 2-Oxoglutarate + H+ <=> 3-Sulfinopyruvate + L-Glutamate  (cytosol)
   Genes: k141_30_48

2. Alanyl aminopeptidase (cys-gly) (AMPTASECG), EC 3.4.11.1, 3.4.11.2, 3.4.11.23, 3.4.13.-, 3.4.13.18
   Cys Gly + H2O => L-Cysteine + Glycine  (cytosol)
   Genes: k141_60_21 or k141_63_17 or k141_63_44

3. Cysteine Desulfhydrase (CYSDS), EC 4.4.1.1, 4.4.1.28, 4.4.1.8
   L-Cysteine + H2O => Hydrogen sulfide + Ammonium + Pyruvate  (cytosol)
   Genes: k141_30_27 or k141_33_5 or k141_53_21 or k141_8_46

4. Cysteine synthase (CYSS), EC 2.5.1.47, 2.5.1.65
   O-Acetyl-L-serine + Hydrogen sulfide => Acetate + L-Cysteine + H+  (cytosol)
   Genes: k141_33_6 or k141_34_33

5. Cysteine desulfurase (CYSDSF)
   L-Cysteine <=> L-Alanine + Sulfur  (cytosol)
   Genes: k141_63_44

6. Cysteine transaminase (CYSTA), EC 2.6.1.1, 2.6.1.3
   2-Oxoglutarate + L-Cysteine => L-Glutamate + Mercaptopyruvate  (cytosol)
   Genes: k141_19_20 or k141_30_48

7. Cysteine synthase (CYSS_2), EC 2.5.1.47, 2.5.1.65
   O-Acetyl-L-serine + Hydrogen sulfide => Acetate + L-Cysteine + H+  (cytosol)
   Genes: k141_33_6

8. ASPA2
   3-Sulfino-L-alanine + 2-Oxoglutarate + H+ => 3-Sulfinopyruvate + L-Glutamate  (cytosol)
   Genes: k141_30_48

9. Phosphoadenylyl-sulfate reductase (thioredoxin) (PAPSR), EC 1.8.4.8
   3'-Phosphoadenylyl sulfate + Reduced thioredoxin => 2 H+ + Adenosine 3',5'-bisphosphate + Sulfite + Oxidized thioredoxin  (cytosol)
   Genes: k141_60_58

10. Serine O-acetyltransferase (SERAT), EC 2.3.1.30
   Acetyl-CoA + L-Serine <=> O-Acetyl-L-serine + Coenzyme A  (cytosol)
   Genes: k141_24_32 or k141_58_74

11. Cysteine synthase  Thiosulfate (AHSERL4), EC 2.5.1.47, 2.5.1.49, 4.2.99.8
   O-Acetyl-L-serine + Reduced thioredoxin + Thiosulfate => Acetate + L-Cysteine + H+ + Sulfite + Oxidized thioredoxin  (cytosol)
   Genes: k141_33_6 or k141_34_33

12. O-acetyl-L-serine sulfhydrylase (SLCYSS), EC 2.5.1.47
   O-Acetyl-L-serine + Thiosulfate => Acetate + S-Sulfo-L-cysteine  (cytosol)
   Genes: k141_33_6 or k141_8_46

13. S-sulfo-L-cysteine sulfite lyase (SCYSSL)
   2 Reduced glutathione + S-Sulfo-L-cysteine => L-Cysteine + Oxidized glutathione + H+ + Sulfite  (cytosol)